EMBL GEMs Pirellula staleyi DSM 6068: Lipopolysaccharide Biosynthesis / Recycling
Organism: Pirellula staleyi DSM 6068
50 reactions and 23 genes.
The model file names no subsystems; reactions are grouped by the subsystem or pathway that their identifiers have in BiGG, VMH, KEGG or MetaCyc, so a group may be only a fragment of its pathway.

1. 3-deoxy -D-manno-octulosonic -acid 8-phosphate synthase, EC 2.5.1.55
   D-Arabinose 5-phosphate + H2O + Phosphoenolpyruvate → 3-Deoxy-D-manno-octulosonate 8-phosphate + Phosphate  (cytosol)
   Genes: WP_012912906.1

2. 3-deoxy-manno-octulosonate-8-phosphatase, EC 3.1.3.45
   H2O + 3-Deoxy-D-manno-octulosonate 8-phosphate → 3-Deoxy-D-manno-2-octulosonate + Phosphate  (cytosol)
   Genes: WP_012909794.1

3. 3-deoxy-manno-octulosonate cytidylyltransferase, EC 2.7.7.38
   CTP + 3-Deoxy-D-manno-2-octulosonate → CMP-3-deoxy-D-manno-octulosonate + Diphosphate  (cytosol)
   Genes: WP_012909121.1

4. 3-deoxy-D-manno-octulosonic acid transferase, EC 2.4.99.12
   CMP-3-deoxy-D-manno-octulosonate + 2,3,2'3'-Tetrakis(beta-hydroxymyristoyl)-D-glucosaminyl-1,6-beta-D-glucosamine 1,4'-bisphosphate → CMP + H+ + KDO-lipid IV(A)  (cytosol)
   Genes: WP_012913074.1

5. 3-deoxy-D-manno-octulosonic acid transferase, EC 2.4.99.13
   CMP-3-deoxy-D-manno-octulosonate + KDO-lipid IV(A) → CMP + H+ + KDO(2)-lipid IV(A)  (cytosol)
   Genes: WP_012913074.1

6. Endotoxin Synthesis (lauroyl transferase), EC 2.3.1.241
   Dodecanoyl-ACP (n-C12:0ACP) + KDO(2)-lipid IV(A) → Acyl carrier protein + KDO(2)-lipid IV(A) with laurate  (cytosol)

7. UDP-N-acetylglucosamine acyltransferase, EC 2.3.1.129
   (R)-3-Hydroxytetradecanoyl-[acyl-carrier protein] + UDP-N-acetyl-D-glucosamine ⇌ Acyl carrier protein + UDP-3-O-(3-hydroxytetradecanoyl)-N-acetylglucosamine  (cytosol)
   Genes: WP_012912115.1 or WP_081441441.1 or (WP_012909206.1 and WP_081441441.1)

8. UDP-2-N-acetylglucose-2,3-diamine acyltransferase
   (R)-3-Hydroxytetradecanoyl-[acyl-carrier protein] + UDP-2-N-acetylglucose-2,3-diamine ⇌ Acyl carrier protein + H+ + UDP-3-N-(3-hydroxytetradecanoyl)-2-N-acetylglucosediamine  (cytosol)
   Genes: WP_012912115.1

9. UDP-3-N-2-N-acetylglucosediamine deacetylase
   H2O + UDP-3-N-(3-hydroxytetradecanoyl)-2-N-acetylglucosediamine → Acetate + UDP-3-N-(3-hydroxytetradecanoyl)-glucose-2,3-diamine  (cytosol)

10. UDP-3-N-(3-hydroxymyristoyl)glucosediamine 2-N-acyltransferase
   (R)-3-Hydroxytetradecanoyl-[acyl-carrier protein] + UDP-3-N-(3-hydroxytetradecanoyl)-glucose-2,3-diamine → Acyl carrier protein + H+ + UDP-2,3-bis(3-hydroxytetradecanoyl)glucosediamine  (cytosol)
   Genes: WP_012913213.1

11. Lipid A disaccaride synthase (glucosediaminyl)
   2,3-Bis(3-hydroxytetradecanoyl)-beta-D-glucosediamine 1-phosphate + UDP-2,3-bis(3-hydroxytetradecanoyl)glucosediamine → H+ + UDP + Lipid A Disaccharide (glucosediaminyl)  (cytosol)
   Genes: WP_012909647.1

12. Tetraacyldisaccharide 4'kinase (glucosediaminyl)
   ATP + Lipid A Disaccharide (glucosediaminyl) → ADP + H+ + 2,3,2'3'-Tetrakis(beta-hydroxymyristoyl)-D-glucosaminyl-1,6-beta-D-glucosediaminyl 1,4'-bisphosphate  (cytosol)
   Genes: WP_012909933.1

13. 3-deoxy-D-manno-octulosonic acid transferase (glucosediaminyl)
   CMP-3-deoxy-D-manno-octulosonate + 2,3,2'3'-Tetrakis(beta-hydroxymyristoyl)-D-glucosaminyl-1,6-beta-D-glucosediaminyl 1,4'-bisphosphate → CMP + H+ + KDO-lipid IV(A) (glucosediaminyl)  (cytosol)
   Genes: WP_012913074.1

14. 3-deoxy-D-manno-octulosonic acid transferase (glucosediaminyl)
   CMP-3-deoxy-D-manno-octulosonate + KDO-lipid IV(A) (glucosediaminyl) → CMP + H+ + KDO(2)-lipid IV(A) (glucosediaminyl)  (cytosol)
   Genes: WP_012913074.1

15. Endotoxin Synthesis (lauroyl transferase) (glucosediaminyl)
   Dodecanoyl-ACP (n-C12:0ACP) + KDO(2)-lipid IV(A) (glucosediaminyl) → Acyl carrier protein + KDO(2)-lipid IV(A) with laurate (glucosediaminyl)  (cytosol)

16. Endotoxin Synthesis (myristoyl transferase) (glucosediaminyl)
   Myristoyl-ACP (n-C14:0ACP) + KDO(2)-lipid IV(A) with laurate (glucosediaminyl) → Acyl carrier protein + KDO(2)-lipid (A) (glucosediaminyl)  (cytosol)

17. Heptosyltransferase I (LPS core synthesis) (glucosediaminyl)
   ADP-L-glycero-D-manno-heptose + KDO(2)-lipid (A) (glucosediaminyl) → ADP + H+ + Heptosyl-kdo2-lipidA (glucosediaminyl)  (cytosol)
   Genes: WP_012909126.1

18. Heptosyltransferase II (LPS core synthesis) (glucosediaminyl)
   ADP-L-glycero-D-manno-heptose + Heptosyl-kdo2-lipidA (glucosediaminyl) → ADP + H+ + Heptosyl-heptosyl-kdo2-lipidA (glucosediaminyl)  (cytosol)
   Genes: WP_081441570.1

19. Glucosyltransferase (LPS core synthesis) (glucosediamine) (glucosyl-(1->4Hep1)-heptosyl-(1->3)-heptosyl-(1->5)-kdo2-lipidA)
   UDPglucose + Heptosyl-heptosyl-kdo2-lipidA (glucosediaminyl) → H+ + UDP + Glucosyl-heptosyl-heptosyl-kdo2-lipidA (glucosediamine)  (cytosol)
   Genes: WP_012911084.1

20. Heptosyltransferase (LPS core synthesis) (glucosediamine) (heptosyl-(1->3Hep2)-glucosyl-(1->4Hep1)-heptosyl-(1->3)-heptosyl-(1->5)-kdo2-lipidA)
   ADP-L-glycero-D-manno-heptose + Glucosyl-heptosyl-heptosyl-kdo2-lipidA (glucosediamine) → ADP + H+ + Heptosyl-glucosyl-heptosyl-heptosyl-kdo2-lipidA (glucosediamine)  (cytosol)

21. Geobacter metallireucens modelified lipid A transport via ABC system (periplasm)
   ATP [cytosol] + H2O [cytosol] + Heptosyl-glucosyl-heptosyl-heptosyl-kdo2-lipidA (glucosediamine) [cytosol] → ADP [cytosol] + H+ [cytosol] + Phosphate [cytosol] + Heptosyl-glucosyl-heptosyl-heptosyl-kdo2-lipidA (glucosediamine) [periplasm]
   Genes: WP_044182017.1

22. 4-amino-4-deoxy-L-arabinotransferase (LPS lipid A modification, periplasmic face of membrane))
   Undecaprenyl phosphate-4-amino-4-deoxy-L-arabinose + Heptosyl-glucosyl-heptosyl-heptosyl-kdo2-lipidA (glucosediamine) → Undecaprenyl phosphate + 4-Amino-4-deoxy-L-arabinose modified core oligosaccharide lipid A (G. metallireducens, variant 2)  (periplasm)
   Genes: WP_081441602.1

23. G. metallireducens core lipid A transport via ABC system (periplasm to extracellular)
   ATP [cytosol] + H2O [cytosol] + 4-Amino-4-deoxy-L-arabinose modified core oligosaccharide lipid A (G. metallireducens, variant 2) [periplasm] → ADP [cytosol] + H+ [cytosol] + Phosphate [cytosol] + 4-Amino-4-deoxy-L-arabinose modified core oligosaccharide lipid A (G. metallireducens, variant 2) [extracellular space]

24. Undecaprenyl phosphate transport (cytoplasm to periplasm)
   Undecaprenyl phosphate [periplasm] → Undecaprenyl phosphate [cytosol]

25. UDP-N-2,N-3-di-(3-hydroxyacyl)glucosediamine pyrophosphatase
   H2O + UDP-2,3-bis(3-hydroxytetradecanoyl)glucosediamine → 2 H+ + UMP + 2,3-Bis(3-hydroxytetradecanoyl)-beta-D-glucosediamine 1-phosphate  (cytosol)
   Genes: WP_012913585.1

26. UDP-3-O-acetylglucosamine deacetylase, EC 3.5.1.108
   H2O + UDP-3-O-(3-hydroxytetradecanoyl)-N-acetylglucosamine → Acetate + UDP-3-O-(3-hydroxytetradecanoyl)-D-glucosamine  (cytosol)
   Genes: WP_012912116.1

27. UDP-3-O-(3-hydroxymyristoyl)glucosamine acyltransferase, EC 2.3.1.191
   (R)-3-Hydroxytetradecanoyl-[acyl-carrier protein] + UDP-3-O-(3-hydroxytetradecanoyl)-D-glucosamine → Acyl carrier protein + H+ + UDP-2,3-bis(3-hydroxytetradecanoyl)glucosamine  (cytosol)
   Genes: WP_012910376.1 or WP_012913213.1

28. Lipid A disaccaride synthase, EC 2.4.1.182
   2,3-Bis(3-hydroxytetradecanoyl)-beta-D-glucosaminyl 1-phosphate + UDP-2,3-bis(3-hydroxytetradecanoyl)glucosamine → H+ + Lipid A Disaccharide + UDP  (cytosol)
   Genes: WP_012909647.1

29. Tetraacyldisaccharide 4'kinase, EC 2.7.1.130
   ATP + Lipid A Disaccharide → ADP + H+ + 2,3,2'3'-Tetrakis(beta-hydroxymyristoyl)-D-glucosaminyl-1,6-beta-D-glucosamine 1,4'-bisphosphate  (cytosol)
   Genes: WP_012909933.1

30. UDP-sugar hydrolase, EC 3.6.1.54
   H2O + UDP-2,3-bis(3-hydroxytetradecanoyl)glucosamine → 2 H+ + 2,3-Bis(3-hydroxytetradecanoyl)-beta-D-glucosaminyl 1-phosphate + UMP  (cytosol)
   Genes: WP_012913585.1

31. Endotoxin Synthesis (myristoyl transferase), EC 2.3.1.243
   KDO(2)-lipid IV(A) with laurate + Myristoyl-ACP (n-C14:0ACP) → Acyl carrier protein + KDO(2)-lipid (A)  (cytosol)

32. Heptosyltransferase I (LPS core synthesis), EC 2.4
   ADP-L-glycero-D-manno-heptose + KDO(2)-lipid (A) → ADP + H+ + Heptosyl-kdo2-lipidA  (cytosol)
   Genes: WP_012909126.1

33. Heptosyltransferase II (LPS core synthesis), EC 2
   ADP-L-glycero-D-manno-heptose + Heptosyl-kdo2-lipidA → ADP + H+ + Heptosyl-heptosyl-kdo2-lipidA  (cytosol)
   Genes: WP_081441570.1

34. Glucosyltransferase (LPS core synthesis) (glucosyl-(1->4Hep1)-heptosyl-(1->3)-heptosyl-(1->5)-kdo2-lipidA)
   Heptosyl-heptosyl-kdo2-lipidA + UDPglucose → H+ + UDP + Glucosyl-heptosyl-heptosyl-kdo2-lipidA  (cytosol)
   Genes: WP_012911084.1

35. Heptosyltransferase (LPS core synthesis) (heptosyl-(1->3Hep2)-glucosyl-(1->4Hep1)-heptosyl-(1->3)-heptosyl-(1->5)-kdo2-lipidA)
   ADP-L-glycero-D-manno-heptose + Glucosyl-heptosyl-heptosyl-kdo2-lipidA → ADP + H+ + Heptosyl-glucosyl-heptosyl-heptosyl-kdo2-lipidA  (cytosol)

36. Geobacter metallireucens modelified lipid A transport via ABC system (periplasm)
   ATP [cytosol] + H2O [cytosol] + Heptosyl-glucosyl-heptosyl-heptosyl-kdo2-lipidA [cytosol] → ADP [cytosol] + H+ [cytosol] + Phosphate [cytosol] + Heptosyl-glucosyl-heptosyl-heptosyl-kdo2-lipidA [periplasm]
   Genes: WP_044182017.1

37. 4-amino-4-deoxy-L-arabinotransferase (LPS lipid A modification, periplasmic face of membrane))
   Undecaprenyl phosphate-4-amino-4-deoxy-L-arabinose + Heptosyl-glucosyl-heptosyl-heptosyl-kdo2-lipidA → Undecaprenyl phosphate + 4-Amino-4-deoxy-L-arabinose modified core oligosaccharide lipid A (G. metallireducens, variant 1)  (periplasm)
   Genes: WP_081441602.1

38. G. metallireducens core lipid A transport via ABC system (periplasm to extracellular)
   ATP [cytosol] + H2O [cytosol] + 4-Amino-4-deoxy-L-arabinose modified core oligosaccharide lipid A (G. metallireducens, variant 1) [periplasm] → ADP [cytosol] + H+ [cytosol] + Phosphate [cytosol] + 4-Amino-4-deoxy-L-arabinose modified core oligosaccharide lipid A (G. metallireducens, variant 1) [extracellular space]

39. Lipid A transport via ABC system (periplasm)
   ATP [cytosol] + H2O [cytosol] + KDO(2)-lipid (A) [cytosol] → ADP [cytosol] + H+ [cytosol] + Phosphate [cytosol] + KDO(2)-lipid (A) [periplasm]
   Genes: WP_044182017.1

40. Lipid A transport via vector (periplasm to extracellular)
   KDO(2)-lipid (A) [periplasm] → KDO(2)-lipid (A) [extracellular space]

41. Sedoheptulose 7-phosphate isomerase, EC 5.3.1.28
   Sedoheptulose 7-phosphate → D-Glycero-D-manno-heptose 7-phosphate  (cytosol)
   Genes: WP_012910315.1

42. D-glycero-D-manno-heptose 7-phosphate kinase
   ATP + D-Glycero-D-manno-heptose 7-phosphate → ADP + D-Glycero-D-manno-heptose 1,7-bisphosphate + H+  (cytosol)

43. D-glycero-D-manno-heptose 1,7-bisphosphate phosphatase
   D-Glycero-D-manno-heptose 1,7-bisphosphate + H2O → D-Glycero-D-manno-heptose 1-phosphate + Phosphate  (cytosol)

44. D-glycero-D-manno-hepose 1-phosphate adenyltransferase, EC 2.7.7.70
   ATP + D-Glycero-D-manno-heptose 1-phosphate + H+ → ADP-D-glycero-D-manno-heptose + Diphosphate  (cytosol)

45. ADP-D-glycero-D-manno-heptose epimerase, EC 5.1.3.20
   ADP-D-glycero-D-manno-heptose → ADP-L-glycero-D-manno-heptose  (cytosol)

46. UDP-N-acetylglucosamine 3-dehydrogenase, NAD-dependent
   NAD+ + UDP-N-acetyl-D-glucosamine ⇌ H+ + NADH + UDP-2-acetamido-2-deoxy-alpha-D-ribo-hexopyranos-3-ulose  (cytosol)
   Genes: WP_012912114.1

47. UDP-2-acetamido-2-deoxy-alpha-D-ribo-hexopyranos-3-ulose 3-aminotransferase
   L-Glutamate + UDP-2-acetamido-2-deoxy-alpha-D-ribo-hexopyranos-3-ulose ⇌ 2-Oxoglutarate + UDP-2-N-acetylglucose-2,3-diamine  (cytosol)
   Genes: WP_012909009.1

48. UDP-4''-ketopentose:UDP-4-amino-4-deoxy-L-arabinose aminotransferase, EC 2.6.1.87
   L-Glutamate + UDP-4-keto-pyranose ⇌ 2-Oxoglutarate + Uridine 5''-diphospho-{beta}-4-deoxy-4-amino-L-arabinose  (cytosol)
   Genes: WP_012910374.1 or WP_012912864.1

49. UDP-glucuronate C-4'' decarboxylase, EC 1.1.1.305
   NAD+ + UDP-D-glucuronate → CO2 + NADH + UDP-4-keto-pyranose  (cytosol)

50. Transport (cytoplasm to periplasm)
   Undecaprenyl phosphate-4-amino-4-deoxy-L-arabinose [cytosol] → Undecaprenyl phosphate-4-amino-4-deoxy-L-arabinose [periplasm]